Biosynthesis of amino acids - Candidatus Saccharibacteria bacterium RAAC3_TM7_1
KEGG pathway sbe01230
Organism: Candidatus Saccharibacteria bacterium RAAC3_TM7_1 (Prokaryotes > Bacteria > Bacteria incertae sedis > unclassified Saccharibacteria)
Projected from a reference pathway through KEGG orthologs, so not all of it need apply to this organism.
Class: Pathway map

Glycolysis, core module involving three-carbon compounds (module M00002, partly present):
1. Glycerone phosphate <=> D-Glyceraldehyde 3-phosphate. D-Glyceraldehyde 3-phosphate <=> Glycerone phosphate (R01015, EC 5.3.1.1). Catalysed by triosephosphate isomerase (TIM): RAAC3_TM7C01G0068.
2. D-Glyceraldehyde 3-phosphate <=> 3-Phospho-D-glyceroyl phosphate. D-Glyceraldehyde 3-phosphate + Orthophosphate + NAD+ <=> 3-Phospho-D-glyceroyl phosphate + NADH + H+ (R01061, EC 1.2.1.12). Catalysed by glyceraldehyde 3-phosphate dehydrogenase (phosphorylating): RAAC3_TM7C01G0867.
3. 3-Phospho-D-glyceroyl phosphate <=> 3-Phospho-D-glycerate. ATP + 3-Phospho-D-glycerate <=> ADP + 3-Phospho-D-glyceroyl phosphate (R01512, EC 2.7.2.3). Catalysed by phosphoglycerate kinase: RAAC3_TM7C01G0069.
4. 3-Phospho-D-glycerate <=> 2-Phospho-D-glycerate. Reaction R01518. No gene is listed for this step.
5. 2-Phospho-D-glycerate <=> Phosphoenolpyruvate. Reaction R00658. No gene is listed for this step.
6. Phosphoenolpyruvate => Pyruvate. ATP + Pyruvate <=> ADP + Phosphoenolpyruvate (R00200, EC 2.7.1.40). Catalysed by pyruvate kinase: RAAC3_TM7C01G0070.

Pentose phosphate pathway, non-oxidative phase, fructose-6P => ribose-5P (module M00007, partly present):
1. D-Fructose 6-phosphate + D-Glyceraldehyde 3-phosphate <=> D-Erythrose 4-phosphate + D-Xylulose 5-phosphate (R01067, EC 2.2.1.1). Catalysed by transketolase: RAAC3_TM7C01G0863, RAAC3_TM7C01G0864.
2. D-Erythrose 4-phosphate + D-Fructose 6-phosphate <=> Sedoheptulose 7-phosphate + D-Glyceraldehyde 3-phosphate. Reaction R08575. No gene is listed for this step.
3. Sedoheptulose 7-phosphate + D-Glyceraldehyde 3-phosphate <=> D-Ribose 5-phosphate + D-Xylulose 5-phosphate (R01641, EC 2.2.1.1). Catalysed by transketolase: RAAC3_TM7C01G0863, RAAC3_TM7C01G0864.
4. D-Xylulose 5-phosphate <=> D-Ribulose 5-phosphate. D-Ribulose 5-phosphate <=> D-Xylulose 5-phosphate (R01529, EC 5.1.3.1). Catalysed by ribulose-phosphate 3-epimerase: RAAC3_TM7C01G0865.
5. D-Ribulose 5-phosphate <=> D-Ribose 5-phosphate. D-Ribose 5-phosphate <=> D-Ribulose 5-phosphate (R01056, EC 5.3.1.6). Catalysed by ribose 5-phosphate isomerase B: RAAC3_TM7C01G0866.

Further reactions:
  L-Methionine => S-Adenosyl-L-methionine. Orthophosphate + Diphosphate + S-Adenosyl-L-methionine <=> ATP + L-Methionine + H2O (R00177, EC 2.5.1.6). Catalysed by S-adenosylmethionine synthetase: RAAC3_TM7C01G0891.
  Carbamoyl phosphate + L-Ornithine => L-Citrulline. Carbamoyl phosphate + L-Ornithine <=> Orthophosphate + L-Citrulline (R01398, EC 2.1.3.3). Catalysed by ornithine carbamoyltransferase: RAAC3_TM7C01G0375.
  D-Fructose 1,6-bisphosphate <=> D-Glyceraldehyde 3-phosphate. D-Fructose 1,6-bisphosphate <=> Glycerone phosphate + D-Glyceraldehyde 3-phosphate (R01068, EC 4.1.2.13). Catalysed by fructose-bisphosphate aldolase, class II: RAAC3_TM7C01G0862.
  Glycine <=> L-Serine. 5,10-Methylenetetrahydrofolate + Glycine + H2O <=> Tetrahydrofolate + L-Serine (R00945, EC 2.1.2.1). Catalysed by glycine hydroxymethyltransferase: RAAC3_TM7C01G0115.
